Biosynthesis of cofactors - Phototrophicus methaneseepsis
KEGG pathway pmet01240
Organism: Phototrophicus methaneseepsis (Prokaryotes > Bacteria > Chloroflexota > Phototrophicus)
The steps and any description are KEGG's general ones. This genome's genes are matched to them by orthology.
Class: Pathway map

## Pyrimidine ribonucleotide biosynthesis, UMP => UDP/UTP,CDP/CTP (module M00052, complete in this genome)
1) UMP <=> UDP. ATP + UMP <=> ADP + UDP (R00158, EC 2.7.4.22). Catalysed by uridylate kinase: G4Y79_03305.
2) UDP <=> UTP. ATP + UDP <=> ADP + UTP (R00156, EC 2.7.4.6). Catalysed by nucleoside-diphosphate kinase: ndk (G4Y79_05940).
3) UTP => CTP. ATP + UTP + Ammonia <=> ADP + Orthophosphate + CTP (R00571, EC 6.3.4.2). Catalysed by CTP synthase: G4Y79_15800. Alternatively: ATP + UTP + L-Glutamine + H2O <=> ADP + Orthophosphate + CTP + L-Glutamate (R00573, EC 6.3.4.2). Catalysed by CTP synthase: G4Y79_15800.
4) CTP <=> CDP. ATP + CDP <=> ADP + CTP (R00570, EC 2.7.4.6). Catalysed by nucleoside-diphosphate kinase: ndk.

## Coenzyme A biosynthesis, pantothenate => CoA (module M00120, complete in this genome)
1) Pantothenate => D-4'-Phosphopantothenate. ATP + Pantothenate <=> ADP + D-4'-Phosphopantothenate (R03018, EC 2.7.1.33). Catalysed by type III pantothenate kinase: G4Y79_20195.
2) D-4'-Phosphopantothenate => (R)-4'-Phosphopantothenoyl-L-cysteine. CTP + D-4'-Phosphopantothenate + L-Cysteine <=> CMP + Diphosphate + (R)-4'-Phosphopantothenoyl-L-cysteine (R04231, EC 6.3.2.5). Catalysed by phosphopantothenoylcysteine decarboxylase / phosphopantothenate---cysteine ligase: coaBC (G4Y79_02405).
3) (R)-4'-Phosphopantothenoyl-L-cysteine => Pantetheine 4'-phosphate. (R)-4'-Phosphopantothenoyl-L-cysteine <=> Pantetheine 4'-phosphate + CO2 (R03269, EC 4.1.1.36). Catalysed by phosphopantothenoylcysteine decarboxylase / phosphopantothenate---cysteine ligase: coaBC.
4) Pantetheine 4'-phosphate => Dephospho-CoA. ATP + Pantetheine 4'-phosphate <=> Diphosphate + Dephospho-CoA (R03035, EC 2.7.7.3). Catalysed by pantetheine-phosphate adenylyltransferase: coaD (G4Y79_12595).
5) Dephospho-CoA => CoA. ATP + Dephospho-CoA <=> ADP + CoA (R00130, EC 2.7.1.24). Catalysed by dephospho-CoA kinase: G4Y79_09150.

## Molybdenum cofactor biosynthesis, GTP => molybdenum cofactor (module M00880, complete in this genome)
1) GTP => (8S)-3',8-Cyclo-7,8-dihydroguanosine 5'-triphosphate. GTP + S-Adenosyl-L-methionine + Reduced acceptor <=> (8S)-3',8-Cyclo-7,8-dihydroguanosine 5'-triphosphate + 5'-Deoxyadenosine + L-Methionine + Acceptor (R09394, EC 4.1.99.22). Catalysed by GTP 3',8-cyclase: moaA (G4Y79_03750).
2) (8S)-3',8-Cyclo-7,8-dihydroguanosine 5'-triphosphate => Precursor Z. (8S)-3',8-Cyclo-7,8-dihydroguanosine 5'-triphosphate + H2O <=> Precursor Z + Diphosphate (R11372, EC 4.6.1.17). Catalysed by cyclic pyranopterin monophosphate synthase: moaC (G4Y79_17260).
3) Precursor Z => Molybdopterin. Precursor Z + 2 Thiocarboxy-[sulfur-carrier protein] <=> Molybdopterin + 2 Sulfur-carrier protein (R09395, EC 2.8.1.12). Catalysed by MoaE-MoaD fusion protein: moaD (G4Y79_17255).
4) Molybdopterin => Adenylated molybdopterin. ATP + Molybdopterin <=> Diphosphate + Adenylated molybdopterin (R09726, EC 2.7.7.75). Catalysed by molybdopterin adenylyltransferase: G4Y79_08355.
5) Adenylated molybdopterin => Molybdoenzyme molybdenum cofactor. Adenylated molybdopterin + Molybdate <=> Molybdoenzyme molybdenum cofactor + AMP + H2O (R09735, EC 2.10.1.1). Catalysed by molybdopterin molybdotransferase: G4Y79_17320.

## Adenine ribonucleotide biosynthesis, IMP => ADP,ATP (module M00049, complete in this genome)
1) IMP => N6-(1,2-Dicarboxyethyl)-AMP. GTP + IMP + L-Aspartate <=> GDP + Orthophosphate + N6-(1,2-Dicarboxyethyl)-AMP (R01135, EC 6.3.4.4). Catalysed by adenylosuccinate synthase: G4Y79_13860.
2) N6-(1,2-Dicarboxyethyl)-AMP => AMP. N6-(1,2-Dicarboxyethyl)-AMP <=> Fumarate + AMP (R01083, EC 4.3.2.2). Catalysed by adenylosuccinate lyase: G4Y79_17065.
3) AMP => ADP. ATP + AMP <=> 2 ADP (R00127, EC 2.7.4.3). Catalysed by adenylate kinase: G4Y79_10725.
4) ADP => ATP. ATP + NDP <=> ADP + Nucleoside triphosphate (R00331, EC 2.7.4.6). Catalysed by nucleoside-diphosphate kinase: ndk.

## Heme biosynthesis, plants and bacteria, glutamate => heme (module M00121, partly present)
1) L-Glutamate => L-Glutamyl-tRNA(Glu). tRNA(Glu) + L-Glutamate + ATP <=> L-Glutamyl-tRNA(Glu) + Diphosphate + AMP (R05578, EC 6.1.1.17, 6.1.1.24). Catalysed by glutamyl-tRNA synthetase: G4Y79_18320; nondiscriminating glutamyl-tRNA synthetase: G4Y79_16275.
2) L-Glutamyl-tRNA(Glu) => (S)-4-Amino-5-oxopentanoate. L-Glutamyl-tRNA(Glu) + NADPH + H+ <=> (S)-4-Amino-5-oxopentanoate + tRNA(Glu) + NADP+ (R04109, EC 1.2.1.70). Catalysed by glutamyl-tRNA reductase: G4Y79_06910.
3) (S)-4-Amino-5-oxopentanoate => 5-Aminolevulinate. 5-Aminolevulinate <=> (S)-4-Amino-5-oxopentanoate (R02272, EC 5.4.3.8). Catalysed by glutamate-1-semialdehyde 2,1-aminomutase: hemL (G4Y79_06880).
4) 5-Aminolevulinate => Porphobilinogen. 2 5-Aminolevulinate <=> Porphobilinogen + 2 H2O (R00036, EC 4.2.1.24). Catalysed by porphobilinogen synthase: hemB (G4Y79_06895).
5) Porphobilinogen => Hydroxymethylbilane. 4 Porphobilinogen + H2O <=> Hydroxymethylbilane + 4 Ammonia (R00084, EC 2.5.1.61). Catalysed by hydroxymethylbilane synthase: hemC (G4Y79_06905).
6) Hydroxymethylbilane => Uroporphyrinogen III. Reaction R03165. No gene is listed for this step.
7) Uroporphyrinogen III => Coproporphyrinogen III. Uroporphyrinogen III <=> Coproporphyrinogen III + 4 CO2 (R03197, EC 4.1.1.37). Catalysed by uroporphyrinogen decarboxylase: hemE (G4Y79_06890).
8) Coproporphyrinogen III => Protoporphyrinogen IX. Reaction R03220 or R06895. No gene is listed for this step.
9) Protoporphyrinogen IX => Protoporphyrin. Protoporphyrinogen IX + 3 Oxygen <=> Protoporphyrin + 3 Hydrogen peroxide (R03222, EC 1.3.3.4). Catalysed by protoporphyrinogen/coproporphyrinogen III oxidase: hemG (G4Y79_06885), G4Y79_08790. Alternatively: Protoporphyrinogen IX + 3 Quinone <=> Protoporphyrin + 3 Hydroquinone (R09489, EC 1.3.5.3). Catalysed by menaquinone-dependent protoporphyrinogen oxidase: G4Y79_12345, G4Y79_12350.
10) Protoporphyrin => Heme. Protoporphyrin + Fe2+ <=> Heme + 2 H+ (R00310, EC 4.98.1.1). Catalysed by protoporphyrin/coproporphyrin ferrochelatase: G4Y79_06915, hemH (G4Y79_09555).

## De novo pyrimidine biosynthesis, glutamine (+ PRPP) => UMP (module M00051, partly present)
1) L-Glutamine => Carbamoyl phosphate. 2 ATP + L-Glutamine + HCO3- + H2O <=> 2 ADP + Orthophosphate + L-Glutamate + Carbamoyl phosphate (R00575, EC 6.3.5.5). Catalysed by carbamoyl-phosphate synthase large subunit: carB (G4Y79_13410); carbamoyl-phosphate synthase small subunit: carA (G4Y79_13405).
2) Carbamoyl phosphate => N-Carbamoyl-L-aspartate. Carbamoyl phosphate + L-Aspartate <=> Orthophosphate + N-Carbamoyl-L-aspartate (R01397, EC 2.1.3.2). Catalysed by aspartate carbamoyltransferase catalytic subunit: pyrB (G4Y79_17030).
3) N-Carbamoyl-L-aspartate => (S)-Dihydroorotate. (S)-Dihydroorotate + H2O <=> N-Carbamoyl-L-aspartate (R01993, EC 3.5.2.3). Catalysed by dihydroorotase: G4Y79_09620, G4Y79_17035, G4Y79_22790.
4) (S)-Dihydroorotate => Orotate. (S)-Dihydroorotate + Quinone <=> Orotate + Hydroquinone (R01868, EC 1.3.5.2). Catalysed by dihydroorotate dehydrogenase: G4Y79_17040. Alternatively: (S)-Dihydroorotate + NAD+ <=> Orotate + H+ + NADH (R01869, EC 1.3.1.14). Catalysed by dihydroorotate dehydrogenase (NAD+) catalytic subunit: G4Y79_08290.
5) Orotate + 5-Phospho-alpha-D-ribose 1-diphosphate => Orotidine 5'-phosphate. Orotidine 5'-phosphate + Diphosphate <=> Orotate + 5-Phospho-alpha-D-ribose 1-diphosphate (R01870, EC 2.4.2.10). Catalysed by orotate phosphoribosyltransferase: G4Y79_16205, pyrE (G4Y79_17045).
6) Orotidine 5'-phosphate => UMP. Orotidine 5'-phosphate <=> UMP + CO2 (R00965, EC 4.1.1.23). Catalysed by orotidine-5'-phosphate decarboxylase: G4Y79_16210, pyrF (G4Y79_17050).

## Heme biosynthesis, bacteria, glutamyl-tRNA => coproporphyrin III => heme (module M00926, partly present)
1) L-Glutamyl-tRNA(Glu) => (S)-4-Amino-5-oxopentanoate. Reaction R04109 (G4Y79_06910), as in step 2 of module M00121.
2) (S)-4-Amino-5-oxopentanoate => 5-Aminolevulinate. Reaction R02272 (hemL), as in step 3 of module M00121.
3) 5-Aminolevulinate => Porphobilinogen. Reaction R00036 (hemB), as in step 4 of module M00121.
4) Porphobilinogen => Hydroxymethylbilane. Reaction R00084 (hemC), as in step 5 of module M00121.
5) Hydroxymethylbilane => Uroporphyrinogen III. Reaction R03165. No gene is listed for this step.
6) Uroporphyrinogen III => Coproporphyrinogen III. Reaction R03197 (hemE), as in step 7 of module M00121.
7) Coproporphyrinogen III => Coproporphyrin III. Coproporphyrinogen III + 3 Oxygen <=> Coproporphyrin III + 3 Hydrogen peroxide (R04178, EC 1.3.3.15). Catalysed by protoporphyrinogen/coproporphyrinogen III oxidase: hemG, G4Y79_08790.
8) Coproporphyrin III => Fe-coproporphyrin III. Fe-coproporphyrin III + 2 H+ <=> Coproporphyrin III + Fe2+ (R11329, EC 4.99.1.9). Catalysed by protoporphyrin/coproporphyrin ferrochelatase: G4Y79_06915, hemH.
9) Fe-coproporphyrin III => Heme. Reaction R11522. No gene is listed for this step.

## Pimeloyl-ACP biosynthesis, BioC-BioH pathway, malonyl-ACP => pimeloyl-ACP (module M00572, partly present)
1) Malonyl-[acyl-carrier protein] => Malonyl-[acp] methyl ester. Reaction R09543. No gene is listed for this step.
2) Malonyl-[acp] methyl ester => 3-Ketoglutaryl-[acp] methyl ester. Malonyl-[acp] methyl ester + Malonyl-[acyl-carrier protein] <=> 3-Ketoglutaryl-[acp] methyl ester + CO2 + Acyl-carrier protein (R10115, EC 2.3.1.179). Catalysed by 3-oxoacyl-[acyl-carrier-protein] synthase II: fabF (G4Y79_17250), fabF (G4Y79_17525).
3) 3-Ketoglutaryl-[acp] methyl ester => 3-Hydroxyglutaryl-[acp] methyl ester. 3-Ketoglutaryl-[acp] methyl ester + NADPH + H+ <=> 3-Hydroxyglutaryl-[acp] methyl ester + NADP+ (R10116, EC 1.1.1.100). Catalysed by 3-oxoacyl-[acyl-carrier protein] reductase: G4Y79_02520, fabG (G4Y79_12720), G4Y79_14240, G4Y79_20135, G4Y79_21855, G4Y79_22510.
4) 3-Hydroxyglutaryl-[acp] methyl ester => Enoylglutaryl-[acp] methyl ester. Reaction R10117. No gene is listed for this step.
5) Enoylglutaryl-[acp] methyl ester => Glutaryl-[acp] methyl ester. Enoylglutaryl-[acp] methyl ester + NADPH + H+ <=> Glutaryl-[acp] methyl ester + NADP+ (R10118, EC 1.3.1.10). Catalysed by enoyl-[acyl-carrier protein] reductase I: G4Y79_21190.
6) Glutaryl-[acp] methyl ester => 3-Ketopimeloyl-[acp] methyl ester. Glutaryl-[acp] methyl ester + Malonyl-[acyl-carrier protein] <=> 3-Ketopimeloyl-[acp] methyl ester + CO2 + Acyl-carrier protein (R10119, EC 2.3.1.179). Catalysed by 3-oxoacyl-[acyl-carrier-protein] synthase II: fabF.
7) 3-Ketopimeloyl-[acp] methyl ester => 3-Hydroxypimeloyl-[acp] methyl ester. 3-Ketopimeloyl-[acp] methyl ester + NADPH + H+ <=> 3-Hydroxypimeloyl-[acp] methyl ester + NADP+ (R10120, EC 1.1.1.100). Catalysed by 3-oxoacyl-[acyl-carrier protein] reductase: G4Y79_02520, fabG, G4Y79_14240, G4Y79_20135, G4Y79_21855, G4Y79_22510.
8) 3-Hydroxypimeloyl-[acp] methyl ester => Enoylpimeloyl-[acp] methyl ester. Reaction R10121. No gene is listed for this step.
9) Enoylpimeloyl-[acp] methyl ester => Pimeloyl-[acyl-carrier protein] methyl ester. Enoylpimeloyl-[acp] methyl ester + NADPH + H+ <=> Pimeloyl-[acyl-carrier protein] methyl ester + NADP+ (R10122, EC 1.3.1.10). Catalysed by enoyl-[acyl-carrier protein] reductase I: G4Y79_21190.
10) Pimeloyl-[acyl-carrier protein] methyl ester => Pimeloyl-[acyl-carrier protein]. Reaction R09725. No gene is listed for this step.

## Siroheme biosynthesis, glutamyl-tRNA => siroheme (module M00846, partly present)
1) L-Glutamyl-tRNA(Glu) => (S)-4-Amino-5-oxopentanoate. Reaction R04109 (G4Y79_06910), as in step 2 of module M00121.
2) (S)-4-Amino-5-oxopentanoate => 5-Aminolevulinate. Reaction R02272 (hemL), as in step 3 of module M00121.
3) 5-Aminolevulinate => Porphobilinogen. Reaction R00036 (hemB), as in step 4 of module M00121.
4) Porphobilinogen => Hydroxymethylbilane. Reaction R00084 (hemC), as in step 5 of module M00121.
5) Hydroxymethylbilane => Uroporphyrinogen III. Reaction R03165. No gene is listed for this step.
6) Uroporphyrinogen III => Precorrin 2. 2 S-Adenosyl-L-methionine + Uroporphyrinogen III <=> 2 S-Adenosyl-L-homocysteine + Precorrin 2 (R03194, EC 2.1.1.107). Catalysed by uroporphyrin-III C-methyltransferase: cobA (G4Y79_06945).
7) Precorrin 2 => Sirohydrochlorin. Precorrin 2 + NAD+ <=> Sirohydrochlorin + NADH + H+ (R03947, EC 1.3.1.76). Catalysed by precorrin-2 dehydrogenase: G4Y79_01310, G4Y79_06935.
8) Sirohydrochlorin => Siroheme. Reaction R02864. No gene is listed for this step.

## Ascorbate biosynthesis, animals, glucose-1P => ascorbate (module M00129, partly present)
1) D-Glucose 1-phosphate => UDP-glucose. UTP + D-Glucose 1-phosphate <=> Diphosphate + UDP-glucose (R00289, EC 2.7.7.9). Catalysed by UTP--glucose-1-phosphate uridylyltransferase: G4Y79_21795.
2) UDP-glucose => UDP-glucuronate. UDP-glucose + H2O + 2 NAD+ <=> UDP-glucuronate + 2 NADH + 2 H+ (R00286, EC 1.1.1.22). Catalysed by UDPglucose 6-dehydrogenase: G4Y79_09100.
3) UDP-glucuronate => beta-D-Glucuronoside. Reaction R01383. No gene is listed for this step.
4) beta-D-Glucuronoside => D-Glucuronate. H2O + beta-D-Glucuronoside <=> D-Glucuronate + Alcohol (R01478, EC 3.2.1.31). Catalysed by beta-glucuronidase: G4Y79_14055.
5) D-Glucuronate => L-Gulonate. Reaction R01481. No gene is listed for this step.
6) L-Gulonate => L-Gulono-1,4-lactone. L-Gulono-1,4-lactone + H2O <=> L-Gulonate (R02933, EC 3.1.1.17). Catalysed by gluconolactonase: G4Y79_07345.
7) L-Gulono-1,4-lactone => Ascorbate. Reaction R03184 then R00647 or R10053. No gene is listed for this step.

## Pantothenate biosynthesis, valine/L-aspartate => pantothenate (module M00119, partly present)
1) L-Valine <=> 3-Methyl-2-oxobutanoic acid. L-Valine + 2-Oxoglutarate <=> 3-Methyl-2-oxobutanoic acid + L-Glutamate (R01214, EC 2.6.1.42). Catalysed by branched-chain amino acid aminotransferase: G4Y79_05755, G4Y79_14930.
2) 3-Methyl-2-oxobutanoic acid => 2-Dehydropantoate. 5,10-Methylenetetrahydrofolate + 3-Methyl-2-oxobutanoic acid + H2O <=> Tetrahydrofolate + 2-Dehydropantoate (R01226, EC 2.1.2.11). Catalysed by 3-methyl-2-oxobutanoate hydroxymethyltransferase: panB (G4Y79_18495).
3) 2-Dehydropantoate => (R)-Pantoate. (R)-Pantoate + NADP+ <=> 2-Dehydropantoate + NADPH + H+ (R02472, EC 1.1.1.169). Catalysed by 2-dehydropantoate 2-reductase: G4Y79_09760, G4Y79_10785.
4) New starting compound: L-Aspartate => beta-Alanine. Reaction R00489. No gene is listed for this step.
5) (R)-Pantoate + beta-Alanine => Pantothenate. ATP + (R)-Pantoate + beta-Alanine <=> AMP + Diphosphate + Pantothenate (R02473, EC 6.3.2.1). Catalysed by pantoate--beta-alanine ligase: G4Y79_18500.

## F420 biosynthesis, archaea (module M00378, partly present)
1) 5-Amino-6-(1-D-ribitylamino)uracil => 5-Amino-5-(4-hydroxybenzyl)-6-(D-ribitylimino)-5,6-dihydrouracil. Reaction R12161. No gene is listed for this step.
2) 5-Amino-5-(4-hydroxybenzyl)-6-(D-ribitylimino)-5,6-dihydrouracil => 7,8-Didemethyl-8-hydroxy-5-deazariboflavin. Reaction R12162. No gene is listed for this step.
3) New starting compound: (2S)-2-Phospholactate => (2S)-Lactyl-2-diphospho-5'-guanosine. (2S)-2-Phospholactate + GTP <=> (2S)-Lactyl-2-diphospho-5'-guanosine + Diphosphate (R09397, EC 2.7.7.68). Catalysed by 2-phospho-L-lactate/phosphoenolpyruvate guanylyltransferase: cofC (G4Y79_17595).
4) (2S)-Lactyl-2-diphospho-5'-guanosine + 7,8-Didemethyl-8-hydroxy-5-deazariboflavin => Coenzyme F420-0. 7,8-Didemethyl-8-hydroxy-5-deazariboflavin + (2S)-Lactyl-2-diphospho-5'-guanosine <=> Coenzyme F420-0 + GMP (R09398, EC 2.7.8.28). Catalysed by LPPG:FO 2-phospho-L-lactate transferase: G4Y79_17600.
5) Coenzyme F420-0 => Coenzyme F420-1. Coenzyme F420-0 + GTP + L-Glutamate <=> Coenzyme F420-1 + GDP + Orthophosphate (R09399, EC 6.3.2.31). Catalysed by coenzyme F420-0:L-glutamate ligase / coenzyme F420-1:gamma-L-glutamate ligase: cofE (G4Y79_17610).
6) Coenzyme F420-1 => Coenzyme F420. Coenzyme F420-1 + GTP + L-Glutamate <=> Coenzyme F420 + GDP + Orthophosphate (R09400, EC 6.3.2.34). Catalysed by coenzyme F420-0:L-glutamate ligase / coenzyme F420-1:gamma-L-glutamate ligase: cofE.

## Lipoic acid biosynthesis, plants and bacteria, octanoyl-ACP => dihydrolipoyl-E2/H (module M00881, partly present)
1) Octanoyl-[acp] => [Lipoyl-carrier protein E2]-N6-octanoyl-L-lysine. Reaction R12427. No gene is listed for this step.
2) [Lipoyl-carrier protein E2]-N6-octanoyl-L-lysine => Enzyme N6-(dihydrolipoyl)lysine. [Lipoyl-carrier protein E2]-N6-octanoyl-L-lysine + [Fe-S] cluster scaffold protein carrying a [4Fe-4S]2+ cluster + 2 S-Adenosyl-L-methionine + 2 Reduced [2Fe-2S] ferredoxin + 8 H+ <=> Enzyme N6-(dihydrolipoyl)lysine + [Fe-S] cluster scaffold protein + 2 Hydrogen sulfide + 4 Fe2+ + 2 L-Methionine + 2 5'-Deoxyadenosine + 2 Oxidized [2Fe-2S] ferredoxin (R12423, EC 2.8.1.8). Catalysed by lipoyl synthase: lipA (G4Y79_11090).
3) From the substrate of step 1: Octanoyl-[acp] => [Glycine cleavage system H]-N6-octanoyl-L-lysine. Octanoyl-[acp] + Glycine cleavage system H <=> [Glycine cleavage system H]-N6-octanoyl-L-lysine + Acyl-carrier protein (R12428, EC 2.3.1.181). Catalysed by lipoyl(octanoyl) transferase: G4Y79_13685.
4) [Glycine cleavage system H]-N6-octanoyl-L-lysine => Dihydrolipoylprotein. [Glycine cleavage system H]-N6-octanoyl-L-lysine + [Fe-S] cluster scaffold protein carrying a [4Fe-4S]2+ cluster + 2 S-Adenosyl-L-methionine + 2 Reduced [2Fe-2S] ferredoxin + 8 H+ <=> Dihydrolipoylprotein + [Fe-S] cluster scaffold protein + 2 Hydrogen sulfide + 4 Fe2+ + 2 L-Methionine + 2 5'-Deoxyadenosine + 2 Oxidized [2Fe-2S] ferredoxin (R12424, EC 2.8.1.8). Catalysed by lipoyl synthase: lipA.

## Further reactions
- (1R,6R)-6-Hydroxy-2-succinylcyclohexa-2,4-diene-1-carboxylate => 2-Succinylbenzoate. 2-Succinylbenzoate + H2O <=> (1R,6R)-6-Hydroxy-2-succinylcyclohexa-2,4-diene-1-carboxylate (R04031, EC 4.2.1.113). Catalysed by o-succinylbenzoate synthase: menC (G4Y79_09640), menC (G4Y79_17510).
- 5-Amino-6-(5'-phospho-D-ribitylamino)uracil => 5-Amino-6-(1-D-ribitylamino)uracil. 5-Amino-6-(5'-phospho-D-ribitylamino)uracil + H2O <=> 5-Amino-6-(1-D-ribitylamino)uracil + Orthophosphate (R07280, EC 3.1.3.104). Catalysed by FMN hydrolase / 5-amino-6-(5-phospho-D-ribitylamino)uracil phosphatase: G4Y79_04170.
- Riboflavin => FMN. ATP + Riboflavin <=> ADP + FMN (R00549, EC 2.7.1.26). Catalysed by riboflavin kinase / FMN adenylyltransferase: G4Y79_17985.
- FMN => FAD. ATP + FMN <=> Diphosphate + FAD (R00161, EC 2.7.7.2). Catalysed by riboflavin kinase / FMN adenylyltransferase: G4Y79_17985.
- Demethylmenaquinol => Menaquinol. Demethylmenaquinol + S-Adenosyl-L-methionine <=> Menaquinol + S-Adenosyl-L-homocysteine (R09736, EC 2.1.1.163). Catalysed by demethylmenaquinone methyltransferase / 2-methoxy-6-polyprenyl-1,4-benzoquinol methylase: G4Y79_01570, G4Y79_17820, G4Y79_19640.
- 2-Methoxy-6-all-trans-polyprenyl-1,4-benzoquinol => 5-Methoxy-2-methyl-3-(all-trans-polyprenyl)benzene-1,4-diol. S-Adenosyl-L-methionine + 2-Methoxy-6-all-trans-polyprenyl-1,4-benzoquinol <=> S-Adenosyl-L-homocysteine + 5-Methoxy-2-methyl-3-(all-trans-polyprenyl)benzene-1,4-diol (R09737, EC 2.1.1.201). Catalysed by demethylmenaquinone methyltransferase / 2-methoxy-6-polyprenyl-1,4-benzoquinol methylase: G4Y79_01570, G4Y79_17820, G4Y79_19640.
- Cob(II)yrinate a,c diamide => Adenosyl cobyrinate a,c diamide. 2 ATP + 2 Cob(II)yrinate a,c diamide + [Reduced NADPH---hemoprotein reductase] <=> 2 Triphosphate + 2 Adenosyl cobyrinate a,c diamide + [Oxidized NADPH---hemoprotein reductase] (R12184, EC 2.5.1.17). Catalysed by cob(I)alamin adenosyltransferase: G4Y79_05910.
- L-Formylkynurenine => L-Kynurenine. L-Formylkynurenine + H2O <=> Formate + L-Kynurenine (R01959, EC 3.5.1.9). Catalysed by arylformamidase: G4Y79_11930.
- 3-Hydroxy-L-kynurenine => 3-Hydroxyanthranilate. 3-Hydroxy-L-kynurenine + H2O <=> 3-Hydroxyanthranilate + L-Alanine (R02668, EC 3.7.1.3). Catalysed by kynureninase: G4Y79_10165.
- Nicotinate D-ribonucleotide => Deamino-NAD+. ATP + Nicotinate D-ribonucleotide <=> Diphosphate + Deamino-NAD+ (R03005, EC 2.7.7.18). Catalysed by nicotinate-nucleotide adenylyltransferase: nadD (G4Y79_17395).
- Deamino-NAD+ => NAD+. ATP + Deamino-NAD+ + Ammonia <=> AMP + Diphosphate + NAD+ (R00189, EC 6.3.1.5). Catalysed by NAD+ synthase: G4Y79_22780.
- D-Fructose 6-phosphate => D-Mannose 6-phosphate. D-Mannose 6-phosphate <=> D-Fructose 6-phosphate (R00772, EC 5.3.1.8). Catalysed by mannose-6-phosphate isomerase: G4Y79_23035.
- Dihydropteroate => Dihydrofolate. ATP + Dihydropteroate + L-Glutamate <=> ADP + Orthophosphate + Dihydrofolate (R02237, EC 6.3.2.12, 6.3.2.17). Catalysed by dihydrofolate synthase / folylpolyglutamate synthase: G4Y79_02225.
- Thiamin monophosphate => Thiamine. Thiamin monophosphate + H2O <=> Thiamine + Orthophosphate (R02135, EC 3.1.3.1). Catalysed by alkaline phosphatase: G4Y79_16305.
- Thiamine => Thiamin diphosphate. ATP + Thiamine <=> AMP + Thiamin diphosphate (R00619, EC 2.7.6.2). Catalysed by thiamine pyrophosphokinase: G4Y79_21300.
- 3-Aminopropanal => beta-Alanine. 3-Aminopropanal + NAD+ + H2O <=> beta-Alanine + NADH + H+ (R00904, EC 1.2.1.3). Catalysed by aldehyde dehydrogenase (NAD+): G4Y79_06815.
- 10-Formyltetrahydrofolate => Tetrahydrofolate. Tetrahydrofolate + Formate + ATP <=> ADP + Orthophosphate + 10-Formyltetrahydrofolate (R00943, EC 6.3.4.3). Catalysed by formate--tetrahydrofolate ligase: G4Y79_11870.
- Fe-coproporphyrin III => Heme. Fe-coproporphyrin III + 2 S-Adenosyl-L-methionine <=> Heme + 2 CO2 + 2 5'-Deoxyadenosine + 2 L-Methionine (R12002, EC 1.3.98.6). Catalysed by AdoMet-dependent heme synthase: G4Y79_20250.
- D-Ribose 5-phosphate + D-Glyceraldehyde 3-phosphate + L-Glutamine => Pyridoxal phosphate. D-Ribose 5-phosphate + D-Glyceraldehyde 3-phosphate + L-Glutamine <=> Pyridoxal phosphate + L-Glutamate + 3 H2O + Orthophosphate (R10089, EC 4.3.3.6). Catalysed by pyridoxal 5'-phosphate synthase pdxS subunit: pdxS (G4Y79_09940); pyridoxal 5'-phosphate synthase pdxT subunit: pdxT (G4Y79_08140).
- (R)-2-Hydroxybutane-1,2,4-tricarboxylate <=> Homoisocitrate (R09720, EC 4.2.1.114). Catalysed by methanogen homoaconitase large subunit: G4Y79_18425.
- (R)-(Homo)2-citrate <=> (-)-threo-Iso(homo)2-citrate (R10391, EC 4.2.1.114). Catalysed by methanogen homoaconitase large subunit: G4Y79_18425.
- (R)-(Homo)3-citrate <=> (-)-threo-Iso(homo)3-citrate (R10394, EC 4.2.1.114). Catalysed by methanogen homoaconitase large subunit: G4Y79_18425.
- 7,8-Dihydroneopterin 3'-triphosphate => 7,8-Dihydroneopterin. 7,8-Dihydroneopterin 3'-triphosphate + 3 H2O <=> 7,8-Dihydroneopterin + 3 Orthophosphate (R04620, EC 3.1.3.1). Catalysed by alkaline phosphatase: G4Y79_16305.
- 2,3-Dimethyl-5-phytylquinol <=> gamma-Tocopherol (R07502, EC 5.5.1.24). Catalysed by tocopherol cyclase: G4Y79_17120.
- 2-Methyl-6-phytylquinol <=> delta-Tocopherol (R07503, EC 5.5.1.24). Catalysed by tocopherol cyclase: G4Y79_17120.
- Phylloquinone => Phylloquinol. Phylloquinone + NADH + H+ <=> Phylloquinol + NAD+ (R03816, EC 1.6.5.2). Catalysed by NAD(P)H dehydrogenase (quinone): G4Y79_12880.
- Heme => Heme O. Heme + H2O + trans,trans-Farnesyl diphosphate <=> Heme O + Diphosphate (R07411, EC 2.5.1.141). Catalysed by heme o synthase: G4Y79_13885, G4Y79_18875.
- Heme O => Heme A. Heme O + H2O + 2 Acceptor <=> Heme A + 2 Reduced acceptor (R07412, EC 1.17.99.9). Catalysed by heme a synthase: G4Y79_13880.
- GTP => 7,8-Dihydroneopterin 3'-triphosphate. GTP + H2O <=> 7,8-Dihydroneopterin 3'-triphosphate + Formate (R00424, EC 3.5.4.16). Catalysed by GTP cyclohydrolase IA: G4Y79_11980.
- Menaquinone => Menaquinol. Menaquinone + H+ + NADH <=> Menaquinol + NAD+ (R02964, EC 1.6.5.2). Catalysed by NAD(P)H dehydrogenase (quinone): G4Y79_12880.
- NAD+ => NADP+. ATP + NAD+ <=> ADP + NADP+ (R00104, EC 2.7.1.23). Catalysed by NAD+ kinase: G4Y79_04130.
- Tetrahydrofolate <=> THF-L-glutamate. ATP + Tetrahydrofolate + L-Glutamate <=> ADP + Orthophosphate + THF-L-glutamate (R00942, EC 6.3.2.17). Catalysed by dihydrofolate synthase / folylpolyglutamate synthase: G4Y79_02225.
- Enzyme N6-(dihydrolipoyl)lysine <=> Enzyme N6-(lipoyl)lysine. Enzyme N6-(dihydrolipoyl)lysine + NAD+ <=> Enzyme N6-(lipoyl)lysine + NADH + H+ (R07618, EC 1.8.1.4). Catalysed by dihydrolipoyl dehydrogenase: lpdA (G4Y79_20290).
- L-Methionine => S-Adenosyl-L-methionine. Orthophosphate + Diphosphate + S-Adenosyl-L-methionine <=> ATP + L-Methionine + H2O (R00177, EC 2.5.1.6). Catalysed by S-adenosylmethionine synthetase: G4Y79_11990.
- Nicotinate => Nicotinate D-ribonucleotide. Nicotinate D-ribonucleotide + Diphosphate + ADP + Orthophosphate <=> Nicotinate + 5-Phospho-alpha-D-ribose 1-diphosphate + ATP + H2O + H+ (R01724, EC 6.3.4.21). Catalysed by nicotinate phosphoribosyltransferase: G4Y79_14335.
- Cob(I)alamin => Cobamide coenzyme. ATP + Cob(I)alamin <=> Triphosphate + Cobamide coenzyme (R01492, EC 2.5.1.17). Catalysed by cob(I)alamin adenosyltransferase: G4Y79_05910.
- L-Cysteine => [Enzyme]-S-sulfanylcysteine. [Enzyme]-cysteine + L-Cysteine <=> [Enzyme]-S-sulfanylcysteine + L-Alanine (R07460, EC 2.8.1.7). Catalysed by cysteine desulfurase: G4Y79_15580.
- THF-polyglutamate <=> THF-polyglutamate. ATP + THF-polyglutamate(n) + L-Glutamate <=> ADP + Orthophosphate + THF-polyglutamate(n+1) (R04241, EC 6.3.2.17). Catalysed by dihydrofolate synthase / folylpolyglutamate synthase: G4Y79_02225.

## Modules complete in this genome
- Adenine ribonucleotide biosynthesis, IMP => ADP,ATP (M00049)
- Pyrimidine ribonucleotide biosynthesis, UMP => UDP/UTP,CDP/CTP (M00052)
- Coenzyme A biosynthesis, pantothenate => CoA (M00120)
- Molybdenum cofactor biosynthesis, GTP => molybdenum cofactor (M00880)
- Pyridoxal phosphate biosynthesis, R5P + glyceraldehyde-3P + glutamine => pyridoxal-P (M00916)
